Citric acid cycle in Enterococcus faecalis TX0860
Subsystem of AGORA2 Enterococcus faecalis TX0860, a genome-scale metabolic model of Enterococcus faecalis TX0860, version 2.01. It holds 5 reactions and 8 genes.

- Citrate -> Acetate + Oxaloacetate in the cytosol. Citrate Lyase (EC 4.1.3.6), encoded by HMPREF9515_RS14295 or HMPREF9515_RS14290 or HMPREF9515_RS14300.
- L-malate + NAD+ <-> H+ + NADH + Oxaloacetate in the cytosol. Malate Dehydrogenase (EC 1.1.1.299, 1.1.1.37), encoded by 749512.3.567_38.peg or 749512.3.918_38.peg.
- ITP(3-) + Oxaloacetate -> CO2 + IDP(3-) + Phosphoenolpyruvate in the cytosol. ITP oxaloacetate carboxy lyase adding ITP phosphoenolpyruvate forming, irreversible, encoded by HMPREF9515_RS17465 or WP_002359573.1.
- Fumarate + Ubiquinol-8 -> Ubiquinone-8 + Succinate in the cytosol. fumarate reductase (EC 1.3.99.1), no gene assigned.
- FAD + Succinate <-> FADH2 + Fumarate in the cytosol. succinate dehydrogenase (EC 1.3.5.2), encoded by HMPREF9515_RS17940.

Genes: HMPREF9515_RS14295, HMPREF9515_RS14290, HMPREF9515_RS14300, 749512.3.567_38.peg, 749512.3.918_38.peg, HMPREF9515_RS17465, WP_002359573.1, HMPREF9515_RS17940